Pathway: Purine metabolism - Halorubrum sp. CBA1229
KEGG pathway halq00230
Organism: Halorubrum sp. CBA1229 (Prokaryotes > Archaea > Methanobacteriota > Halorubrum)
The steps and any description are KEGG's general ones. This genome's genes are matched to them by orthology.
Class: Metabolism > Nucleotide metabolism

[De novo purine biosynthesis, PRPP + glutamine => IMP (module M00048, complete in this genome)]
(1) 5-Phospho-alpha-D-ribose 1-diphosphate + L-Glutamine => 5-Phosphoribosylamine. 5-Phosphoribosylamine + Diphosphate + L-Glutamate <=> L-Glutamine + 5-Phospho-alpha-D-ribose 1-diphosphate + H2O (R01072, EC 2.4.2.14). Catalysed by amidophosphoribosyltransferase: purF (Hrr1229_014355).
(2) 5-Phosphoribosylamine => 5'-Phosphoribosylglycinamide. ATP + 5-Phosphoribosylamine + Glycine <=> ADP + Orthophosphate + 5'-Phosphoribosylglycinamide (R04144, EC 6.3.4.13). Catalysed by phosphoribosylamine---glycine ligase: Hrr1229_013515, purD (Hrr1229_014855).
(3) 5'-Phosphoribosylglycinamide => 5'-Phosphoribosyl-N-formylglycinamide. 10-Formyltetrahydrofolate + 5'-Phosphoribosylglycinamide <=> Tetrahydrofolate + 5'-Phosphoribosyl-N-formylglycinamide (R04325, EC 2.1.2.2). Catalysed by phosphoribosylglycinamide/phosphoribosylaminoimidazolecarboxamide formyltransferase: purN (Hrr1229_002435).
(4) 5'-Phosphoribosyl-N-formylglycinamide => 2-(Formamido)-N1-(5'-phosphoribosyl)acetamidine. ATP + 5'-Phosphoribosyl-N-formylglycinamide + L-Glutamine + H2O <=> ADP + Orthophosphate + 2-(Formamido)-N1-(5'-phosphoribosyl)acetamidine + L-Glutamate (R04463, EC 6.3.5.3). Catalysed by phosphoribosylformylglycinamidine synthase subunit PurS: purS (Hrr1229_015500); phosphoribosylformylglycinamidine synthase subunit PurQ / glutaminase: purQ (Hrr1229_015505); phosphoribosylformylglycinamidine synthase subunit PurL: purL (Hrr1229_004055).
(5) 2-(Formamido)-N1-(5'-phosphoribosyl)acetamidine => Aminoimidazole ribotide. ATP + 2-(Formamido)-N1-(5'-phosphoribosyl)acetamidine <=> ADP + Orthophosphate + Aminoimidazole ribotide (R04208, EC 6.3.3.1). Catalysed by phosphoribosylformylglycinamidine cyclo-ligase: Hrr1229_002000.
(6) Aminoimidazole ribotide => 5-Carboxyamino-1-(5-phospho-D-ribosyl)imidazole. ATP + Aminoimidazole ribotide + HCO3- <=> ADP + Orthophosphate + 5-Carboxyamino-1-(5-phospho-D-ribosyl)imidazole (R07404, EC 6.3.4.18). Catalysed by 5-(carboxyamino)imidazole ribonucleotide synthase: Hrr1229_002770.
(7) 5-Carboxyamino-1-(5-phospho-D-ribosyl)imidazole <=> 1-(5-Phospho-D-ribosyl)-5-amino-4-imidazolecarboxylate (R07405, EC 5.4.99.18). Catalysed by 5-(carboxyamino)imidazole ribonucleotide mutase: purE (Hrr1229_002765).
(8) 1-(5-Phospho-D-ribosyl)-5-amino-4-imidazolecarboxylate <=> 1-(5'-Phosphoribosyl)-5-amino-4-(N-succinocarboxamide)-imidazole. ATP + 1-(5-Phospho-D-ribosyl)-5-amino-4-imidazolecarboxylate + L-Aspartate <=> ADP + Orthophosphate + 1-(5'-Phosphoribosyl)-5-amino-4-(N-succinocarboxamide)-imidazole (R04591, EC 6.3.2.6). Catalysed by phosphoribosylaminoimidazole-succinocarboxamide synthase: Hrr1229_011770.
(9) 1-(5'-Phosphoribosyl)-5-amino-4-(N-succinocarboxamide)-imidazole <=> 1-(5'-Phosphoribosyl)-5-amino-4-imidazolecarboxamide. 1-(5'-Phosphoribosyl)-5-amino-4-(N-succinocarboxamide)-imidazole <=> Fumarate + 1-(5'-Phosphoribosyl)-5-amino-4-imidazolecarboxamide (R04559, EC 4.3.2.2). Catalysed by adenylosuccinate lyase: purB (Hrr1229_002440).
(10) 1-(5'-Phosphoribosyl)-5-amino-4-imidazolecarboxamide => 1-(5'-Phosphoribosyl)-5-formamido-4-imidazolecarboxamide. 10-Formyltetrahydrofolate + 1-(5'-Phosphoribosyl)-5-amino-4-imidazolecarboxamide <=> Tetrahydrofolate + 1-(5'-Phosphoribosyl)-5-formamido-4-imidazolecarboxamide (R04560, EC 2.1.2.3). Catalysed by phosphoribosylglycinamide/phosphoribosylaminoimidazolecarboxamide formyltransferase: purN.
(11) 1-(5'-Phosphoribosyl)-5-formamido-4-imidazolecarboxamide <=> IMP. IMP + H2O <=> 1-(5'-Phosphoribosyl)-5-formamido-4-imidazolecarboxamide (R01127, EC 3.5.4.10). Catalysed by IMP cyclohydrolase: Hrr1229_007155.

[Adenine ribonucleotide biosynthesis, IMP => ADP,ATP (module M00049, complete in this genome)]
(1) IMP => N6-(1,2-Dicarboxyethyl)-AMP. GTP + IMP + L-Aspartate <=> GDP + Orthophosphate + N6-(1,2-Dicarboxyethyl)-AMP (R01135, EC 6.3.4.4). Catalysed by adenylosuccinate synthase: Hrr1229_015225.
(2) N6-(1,2-Dicarboxyethyl)-AMP => AMP. N6-(1,2-Dicarboxyethyl)-AMP <=> Fumarate + AMP (R01083, EC 4.3.2.2). Catalysed by adenylosuccinate lyase: purB.
(3) AMP <=> ADP. ATP + AMP <=> 2 ADP (R00127, EC 2.7.4.3). Catalysed by adenylate kinase: Hrr1229_010375, Hrr1229_014070.
(4) ADP <=> ATP. ATP + NDP <=> ADP + Nucleoside triphosphate (R00331, EC 2.7.4.6). Catalysed by nucleoside-diphosphate kinase: ndk (Hrr1229_012350).

[Deoxyribonucleotide biosynthesis, ADP/GDP/CDP/UDP => dATP/dGTP/dCTP/dUTP (module M00053, complete in this genome)]
(1) ADP => dADP. dADP + Thioredoxin disulfide + H2O <=> Thioredoxin + ADP (R02017, EC 1.17.4.1). Catalysed by ribonucleoside-diphosphate reductase alpha chain: Hrr1229_007500, Hrr1229_008890; ribonucleoside-diphosphate reductase beta chain: Hrr1229_007495.
(2) dADP <=> dATP. ATP + dADP <=> ADP + dATP (R01137, EC 2.7.4.6). Catalysed by nucleoside-diphosphate kinase: ndk.
(3) New starting compound: GDP => dGDP. dGDP + Thioredoxin disulfide + H2O <=> GDP + Thioredoxin (R02019, EC 1.17.4.1). Catalysed by ribonucleoside-diphosphate reductase alpha chain: Hrr1229_007500, Hrr1229_008890; ribonucleoside-diphosphate reductase beta chain: Hrr1229_007495.
(4) dGDP <=> dGTP. ATP + dGDP <=> ADP + dGTP (R01857, EC 2.7.4.6). Catalysed by nucleoside-diphosphate kinase: ndk.
(5) New starting compound: CDP => dCDP. dCDP + Thioredoxin disulfide + H2O <=> Thioredoxin + CDP (R02024, EC 1.17.4.1). Catalysed by ribonucleoside-diphosphate reductase alpha chain: Hrr1229_007500, Hrr1229_008890; ribonucleoside-diphosphate reductase beta chain: Hrr1229_007495.
(6) dCDP => dCTP. ATP + dCDP <=> ADP + dCTP (R02326, EC 2.7.4.6). Catalysed by nucleoside-diphosphate kinase: ndk.
(7) New starting compound: UDP => dUDP. dUDP + Thioredoxin disulfide + H2O <=> Thioredoxin + UDP (R02018, EC 1.17.4.1). Catalysed by ribonucleoside-diphosphate reductase alpha chain: Hrr1229_007500, Hrr1229_008890; ribonucleoside-diphosphate reductase beta chain: Hrr1229_007495.
(8) dUDP => dUTP. ATP + dUDP <=> ADP + dUTP (R02331, EC 2.7.4.6). Catalysed by nucleoside-diphosphate kinase: ndk.

[Guanine ribonucleotide biosynthesis, IMP => GDP,GTP (module M00050, partly present)]
(1) IMP => Xanthosine 5'-phosphate. IMP + NAD+ + H2O <=> Xanthosine 5'-phosphate + NADH + H+ (R01130, EC 1.1.1.205). Catalysed by IMP dehydrogenase: Hrr1229_015770, guaB (Hrr1229_016100).
(2) Xanthosine 5'-phosphate => GMP. ATP + Xanthosine 5'-phosphate + Ammonia <=> AMP + Diphosphate + GMP (R01230, EC 6.3.5.2). Catalysed by GMP synthase (glutamine-hydrolysing): Hrr1229_002675, Hrr1229_002930, guaA (Hrr1229_007605), Hrr1229_015575. Alternatively: ATP + Xanthosine 5'-phosphate + L-Glutamine + H2O <=> AMP + Diphosphate + GMP + L-Glutamate (R01231, EC 6.3.5.2). Catalysed by GMP synthase (glutamine-hydrolysing): Hrr1229_002675, Hrr1229_002930, guaA, Hrr1229_015575.
(3) GMP <=> GDP. Reaction R00332. No gene is listed for this step.
(4) GDP <=> GTP. ATP + GDP <=> ADP + GTP (R00330, EC 2.7.4.6). Catalysed by nucleoside-diphosphate kinase: ndk.

[Further reactions]
IMP => Inosine. IMP + H2O <=> Inosine + Orthophosphate (R01126, EC 3.1.3.5). Catalysed by 5'/3'-nucleotidase: surE (Hrr1229_009170), Hrr1229_014870; 5'-nucleotidase / UDP-sugar diphosphatase: Hrr1229_015815.
AMP => Adenosine. AMP + H2O <=> Adenosine + Orthophosphate (R00183, EC 3.1.3.5). Catalysed by 5'/3'-nucleotidase: surE, Hrr1229_014870; 5'-nucleotidase / UDP-sugar diphosphatase: Hrr1229_015815.
GMP => Guanosine. GMP + H2O <=> Guanosine + Orthophosphate (R01227, EC 3.1.3.5). Catalysed by 5'/3'-nucleotidase: surE, Hrr1229_014870; 5'-nucleotidase / UDP-sugar diphosphatase: Hrr1229_015815.
Guanosine <=> Guanine. Guanosine + Orthophosphate <=> Guanine + alpha-D-Ribose 1-phosphate (R02147, EC 2.4.2.15). Catalysed by guanosine phosphorylase: Hrr1229_009230.
D-Ribose 5-phosphate => 5-Phospho-alpha-D-ribose 1-diphosphate. ATP + D-Ribose 5-phosphate <=> AMP + 5-Phospho-alpha-D-ribose 1-diphosphate (R01049, EC 2.7.6.1). Catalysed by ribose-phosphate pyrophosphokinase: prs (Hrr1229_011300).
1-(5'-Phosphoribosyl)-5-amino-4-imidazolecarboxamide <=> 5-Amino-4-imidazolecarboxyamide. 1-(5'-Phosphoribosyl)-5-amino-4-imidazolecarboxamide + Diphosphate <=> 5-Amino-4-imidazolecarboxyamide + 5-Phospho-alpha-D-ribose 1-diphosphate (R04378, EC 2.4.2.7). Catalysed by adenine phosphoribosyltransferase: Hrr1229_001755.
dAMP <=> dADP. ATP + dAMP <=> ADP + dADP (R01547, EC 2.7.4.3). Catalysed by adenylate kinase: Hrr1229_010375, Hrr1229_014070.
dAMP <=> Deoxyadenosine. dAMP + H2O <=> Deoxyadenosine + Orthophosphate (R02088, EC 3.1.3.5). Catalysed by 5'/3'-nucleotidase: surE, Hrr1229_014870; 5'-nucleotidase / UDP-sugar diphosphatase: Hrr1229_015815.
AMP <=> Adenine. AMP + Diphosphate <=> Adenine + 5-Phospho-alpha-D-ribose 1-diphosphate (R00190, EC 2.4.2.7). Catalysed by adenine phosphoribosyltransferase: Hrr1229_001755.
Xanthosine 5'-phosphate => Xanthosine. Xanthosine 5'-phosphate + H2O <=> Xanthosine + Orthophosphate (R02719, EC 3.1.3.5). Catalysed by 5'/3'-nucleotidase: surE, Hrr1229_014870; 5'-nucleotidase / UDP-sugar diphosphatase: Hrr1229_015815.
ADP => P1,P4-Bis(5'-adenosyl)tetraphosphate. ADP + ATP <=> Orthophosphate + P1,P4-Bis(5'-adenosyl)tetraphosphate (R00126, EC 2.7.7.53). Catalysed by ATP adenylyltransferase: Hrr1229_012155.
ATP => 3',5'-Cyclic AMP. ATP <=> 3',5'-Cyclic AMP + Diphosphate (R00089, EC 4.6.1.1). Catalysed by adenylate cyclase, class 2: cyaB (Hrr1229_000655).
dGTP => dGMP. dGTP + H2O <=> dGMP + Diphosphate (R01855, EC 3.6.1.-). Catalysed by XTP/dITP diphosphohydrolase: Hrr1229_009365.
dGMP <=> Deoxyguanosine. dGMP + H2O <=> Deoxyguanosine + Orthophosphate (R01968, EC 3.1.3.5). Catalysed by 5'/3'-nucleotidase: surE, Hrr1229_014870; 5'-nucleotidase / UDP-sugar diphosphatase: Hrr1229_015815.
N6-Succino-2-amino-2'-deoxyadenylate => dZMP. N6-Succino-2-amino-2'-deoxyadenylate <=> dZMP + Fumarate (R12851, EC 4.3.2.2). Catalysed by adenylosuccinate lyase: purB.
dZDP => dZTP. dZDP + ATP <=> dZTP + ADP (R12853, EC 2.7.4.6). Catalysed by nucleoside-diphosphate kinase: ndk.
GTP => 3',5'-Cyclic GMP. GTP <=> 3',5'-Cyclic GMP + Diphosphate (R00434, EC 4.6.1.1). Catalysed by adenylate cyclase, class 2: cyaB.
ITP => IDP. ITP + H2O <=> IDP + Orthophosphate (R00719, EC 3.6.1.73). Catalysed by inosine/xanthosine triphosphatase: Hrr1229_003095.
IDP <=> ITP. ATP + IDP <=> ADP + ITP (R00722, EC 2.7.4.6). Catalysed by nucleoside-diphosphate kinase: ndk.
ITP => IMP. ITP + H2O <=> IMP + Diphosphate (R00720, EC 3.6.1.66). Catalysed by XTP/dITP diphosphohydrolase: Hrr1229_009365.
ADP-ribose => D-Ribose 5-phosphate. ADP-ribose + H2O <=> AMP + D-Ribose 5-phosphate (R01054, EC 3.6.1.13, 3.6.1.-). Catalysed by ADP-ribose diphosphatase: Hrr1229_006470, Hrr1229_008555.
alpha-D-Ribose 1-phosphate <=> D-Ribose 5-phosphate (R01057, EC 5.4.2.2, 5.4.2.7). Catalysed by phosphomannomutase / phosphoglucomutase: glmM (Hrr1229_009430); phosphopentomutase: Hrr1229_014960.
XTP => Xanthosine 5'-phosphate. XTP + H2O <=> Xanthosine 5'-phosphate + Diphosphate (R02720, EC 3.6.1.66). Catalysed by XTP/dITP diphosphohydrolase: Hrr1229_009365.
dIDP <=> dITP. ATP + dIDP <=> ADP + dITP (R03530, EC 2.7.4.6). Catalysed by nucleoside-diphosphate kinase: ndk.
dITP => 2'-Deoxyinosine 5'-phosphate. dITP + H2O <=> 2'-Deoxyinosine 5'-phosphate + Diphosphate (R03531, EC 3.6.1.66). Catalysed by XTP/dITP diphosphohydrolase: Hrr1229_009365.
3'-AMP => Adenosine. 3'-AMP + H2O <=> Adenosine + Orthophosphate (R01562, EC 3.1.3.6). Catalysed by 5'/3'-nucleotidase: surE, Hrr1229_014870.
Guanosine 3'-phosphate => Guanosine. Guanosine 3'-phosphate + H2O <=> Guanosine + Orthophosphate (R02148, EC 3.1.3.6). Catalysed by 5'/3'-nucleotidase: surE, Hrr1229_014870.
Adenylyl sulfate => P1,P4-Bis(5'-adenosyl)tetraphosphate. Adenylyl sulfate + ATP <=> Sulfate + P1,P4-Bis(5'-adenosyl)tetraphosphate (R01618, EC 2.7.7.53). Catalysed by ATP adenylyltransferase: Hrr1229_012155.

[Modules complete in this genome]
De novo purine biosynthesis, PRPP + glutamine => IMP (M00048)
Adenine ribonucleotide biosynthesis, IMP => ADP,ATP (M00049)
Deoxyribonucleotide biosynthesis, ADP/GDP/CDP/UDP => dATP/dGTP/dCTP/dUTP (M00053)
PRPP biosynthesis, ribose-5P => PRPP (M00005)
Pentose bisphosphate pathway (nucleoside degradation), archaea, nucleoside/NMP => 3-PGA/glycerone phosphate (M00968)
